Pathway: Terpenoid backbone biosynthesis - Campylobacter jejuni 32488
KEGG pathway cjz00900
Organism: Campylobacter jejuni 32488 (Prokaryotes > Bacteria > Campylobacterota > Campylobacter)
Genes are placed on KEGG's reference pathway by orthology. The organism may not use every step.
Class: Metabolism > Metabolism of terpenoids and polyketides

Terpenoids, also known as isoprenoids, are a large class of natural products consisting of isoprene (C5) units. There are two biosynthetic pathways, the mevalonate pathway and the non-mevalonate pathway or the MEP/DOXP pathway, for the terpenoid building blocks: isopentenyl diphosphate (IPP) and dimethylallyl diphosphate (DMAPP). The action of prenyltransferases then generates higher-order building blocks: geranyl diphosphate (GPP), farsenyl diphosphate (FPP), and geranylgeranyl diphosphate (GGPP), which are the precursors of monoterpenoids (C10), sesquiterpenoids (C15), and diterpenoids (C20), respectively. Condensation of these building blocks gives rise to the precursors of sterols (C30) and carotenoids (C40). The MEP/DOXP pathway is absent in higher animals and fungi, but in green plants the MEP/DOXP and mevalonate pathways co-exist in separate cellular compartments. The MEP/DOXP pathway, operating in the plastids, is responsible for the formation of essential oil monoterpenes and linalyl acetate, some sesquiterpenes, diterpenes, and carotenoids and phytol. The mevalonate pathway, operating in the cytosol, gives rise to triterpenes, sterols, and most sesquiterpenes.

C5 isoprenoid biosynthesis, non-mevalonate pathway (module M00096, partly present)
1. D-Glyceraldehyde 3-phosphate + Pyruvate <=> 1-Deoxy-D-xylulose 5-phosphate. Pyruvate + D-Glyceraldehyde 3-phosphate <=> 1-Deoxy-D-xylulose 5-phosphate + CO2 (R05636, EC 2.2.1.7). Catalysed by 1-deoxy-D-xylulose-5-phosphate synthase: M635_05905.
2. 1-Deoxy-D-xylulose 5-phosphate => 2-C-Methyl-D-erythritol 4-phosphate. 2-C-Methyl-D-erythritol 4-phosphate + NADP+ <=> 1-Deoxy-D-xylulose 5-phosphate + NADPH + H+ (R05688, EC 1.1.1.267). Catalysed by 1-deoxy-D-xylulose-5-phosphate reductoisomerase: M635_02425.
3. 2-C-Methyl-D-erythritol 4-phosphate => 4-(Cytidine 5'-diphospho)-2-C-methyl-D-erythritol. 2-C-Methyl-D-erythritol 4-phosphate + CTP <=> 4-(Cytidine 5'-diphospho)-2-C-methyl-D-erythritol + Diphosphate (R05633, EC 2.7.7.60). Catalysed by 2-C-methyl-D-erythritol 4-phosphate cytidylyltransferase / 2-C-methyl-D-erythritol 2,4-cyclodiphosphate synthase: M635_03705.
4. 4-(Cytidine 5'-diphospho)-2-C-methyl-D-erythritol => 2-Phospho-4-(cytidine 5'-diphospho)-2-C-methyl-D-erythritol. 4-(Cytidine 5'-diphospho)-2-C-methyl-D-erythritol + ATP <=> 2-Phospho-4-(cytidine 5'-diphospho)-2-C-methyl-D-erythritol + ADP (R05634, EC 2.7.1.148). Catalysed by 4-diphosphocytidyl-2-C-methyl-D-erythritol kinase: M635_01225.
5. 2-Phospho-4-(cytidine 5'-diphospho)-2-C-methyl-D-erythritol => 2-C-Methyl-D-erythritol 2,4-cyclodiphosphate. 2-Phospho-4-(cytidine 5'-diphospho)-2-C-methyl-D-erythritol <=> 2-C-Methyl-D-erythritol 2,4-cyclodiphosphate + CMP (R05637, EC 4.6.1.12). Catalysed by 2-C-methyl-D-erythritol 4-phosphate cytidylyltransferase / 2-C-methyl-D-erythritol 2,4-cyclodiphosphate synthase: M635_03705.
6. 2-C-Methyl-D-erythritol 2,4-cyclodiphosphate => 1-Hydroxy-2-methyl-2-butenyl 4-diphosphate. 2-C-Methyl-D-erythritol 2,4-cyclodiphosphate + 2 Reduced ferredoxin <=> 1-Hydroxy-2-methyl-2-butenyl 4-diphosphate + H2O + 2 Oxidized ferredoxin (R08689, EC 1.17.7.1). Catalysed by (E)-4-hydroxy-3-methylbut-2-enyl-diphosphate synthase: M635_07760. Alternatively: 1-Hydroxy-2-methyl-2-butenyl 4-diphosphate + H2O + Oxidized flavodoxin <=> 2-C-Methyl-D-erythritol 2,4-cyclodiphosphate + Reduced flavodoxin (R10859, EC 1.17.7.3). Catalysed by (E)-4-hydroxy-3-methylbut-2-enyl-diphosphate synthase: M635_07760.
7. 1-Hydroxy-2-methyl-2-butenyl 4-diphosphate => Isopentenyl diphosphate. 1-Hydroxy-2-methyl-2-butenyl 4-diphosphate + 2 Reduced ferredoxin + 2 H+ <=> Isopentenyl diphosphate + 2 Oxidized ferredoxin + H2O (R05884, EC 1.17.7.4). Catalysed by 4-hydroxy-3-methylbut-2-en-1-yl diphosphate reductase: M635_08725.
8. Isopentenyl diphosphate <=> Dimethylallyl diphosphate. Reaction R01123. No gene is listed for this step.

C10-C20 isoprenoid biosynthesis, bacteria (module M00364, partly present)
1. Dimethylallyl diphosphate + Isopentenyl diphosphate => Geranyl diphosphate. Dimethylallyl diphosphate + Isopentenyl diphosphate <=> Diphosphate + Geranyl diphosphate (R01658, EC 2.5.1.1). Catalysed by geranylgeranyl diphosphate synthase, type II: M635_03910.
2. Geranyl diphosphate + Isopentenyl diphosphate => trans,trans-Farnesyl diphosphate. Geranyl diphosphate + Isopentenyl diphosphate <=> Diphosphate + trans,trans-Farnesyl diphosphate (R02003, EC 2.5.1.10). Catalysed by geranylgeranyl diphosphate synthase, type II: M635_03910.
3. trans,trans-Farnesyl diphosphate + Isopentenyl diphosphate => Geranylgeranyl diphosphate. trans,trans-Farnesyl diphosphate + Isopentenyl diphosphate <=> Diphosphate + Geranylgeranyl diphosphate (R02061, EC 2.5.1.29). Catalysed by geranylgeranyl diphosphate synthase, type II: M635_03910.

Further reactions
  trans-Anhydromevalonate 5-phosphate => Isopentenyl phosphate. trans-Anhydromevalonate 5-phosphate <=> Isopentenyl phosphate + CO2 (R12895, EC 4.1.1.126). Catalysed by flavin prenyltransferase: M635_08145.
  1-Hydroxy-2-methyl-2-butenyl 4-diphosphate => Dimethylallyl diphosphate. Dimethylallyl diphosphate + 2 Oxidized ferredoxin + H2O <=> 1-Hydroxy-2-methyl-2-butenyl 4-diphosphate + 2 Reduced ferredoxin + 2 H+ (R08210, EC 1.17.7.4). Catalysed by 4-hydroxy-3-methylbut-2-en-1-yl diphosphate reductase: M635_08725.
  trans,trans-Farnesyl diphosphate => di-trans,poly-cis-Undecaprenyl diphosphate. trans,trans-Farnesyl diphosphate + 8 Isopentenyl diphosphate <=> di-trans,poly-cis-Undecaprenyl diphosphate + 8 Diphosphate (R06447, EC 2.5.1.31). Catalysed by undecaprenyl diphosphate synthase: M635_08405.
  trans,trans-Farnesyl diphosphate => all-trans-Octaprenyl diphosphate. trans,trans-Farnesyl diphosphate + 5 Isopentenyl diphosphate <=> all-trans-Octaprenyl diphosphate + 5 Diphosphate (R09248, EC 2.5.1.90). Catalysed by octaprenyl-diphosphate synthase: M635_07050.

Compounds on the reference map, across all species
Pyruvate; Acetyl-CoA; D-Glyceraldehyde 3-phosphate; Isopentenyl diphosphate; Dimethylallyl diphosphate; Acetoacetyl-CoA; Geranyl diphosphate; Geranylgeranyl diphosphate; (S)-3-Hydroxy-3-methylglutaryl-CoA; (R)-Mevalonate; trans,trans-Farnesyl diphosphate; (R)-5-Phosphomevalonate; (2E,6E)-Farnesol; (R)-5-Diphosphomevalonate; all-trans-Hexaprenyl diphosphate; cis-1,4-Polyisoprene; 2-trans,6-trans-Farnesal; all-trans-Nonaprenyl diphosphate; all-trans-Octaprenyl diphosphate; all-trans-Heptaprenyl diphosphate; Protein C-terminal S-farnesyl-L-cysteine; di-trans,poly-cis-Undecaprenyl diphosphate; Protein C-terminal S-farnesyl-L-cysteine methyl ester; Phytyl diphosphate; ditrans,polycis-Polyprenyl diphosphate; Polyprenol; 2-C-Methyl-D-erythritol 4-phosphate; 4-(Cytidine 5'-diphospho)-2-C-methyl-D-erythritol; 2-Phospho-4-(cytidine 5'-diphospho)-2-C-methyl-D-erythritol; 1-Deoxy-D-xylulose 5-phosphate; 2-C-Methyl-D-erythritol 2,4-cyclodiphosphate; 1-Hydroxy-2-methyl-2-butenyl 4-diphosphate; Isoprene; 2-cis,6-trans-Farnesyl diphosphate; all-trans-Decaprenyl diphosphate; trans,octacis-Decaprenyl diphosphate; Farnesylcysteine; 2-cis,6-cis-Farnesyl diphosphate; tritrans,heptacis-Undecaprenyl diphosphate; trans,polycis-Polyprenyl diphosphate; S-Farnesyl protein; trans,trans-Farnesyl phosphate; Isopentenyl phosphate; (R)-Mevalonate 3-phosphate; (R)-Mevalonate 3,5-bisphosphate; trans-Anhydromevalonate 5-phosphate

Related pathways
  Glycolysis / Gluconeogenesis; Ubiquinone and other terpenoid-quinone biosynthesis; Cysteine and methionine metabolism
